bin1 (pavan-kumar-s/community_modelling): pyrimidine deoxyribonucleotides biosynthesis from CTP
Organism: an organism or community that the file does not name
39 reactions and 84 genes.

reaction | equation | compartment | EC | gene rule | PMID
rxn00062_c0: ATP phosphohydrolase (protein-secreting) | H2O + ATP → Phosphate + H+ + ADP | cytosol | 7.6.2.2, 3.6.3.44 | ((NODE_1_786071_784272 or NODE_1_154057_152474 or NODE_1_1463399_1462671 or NODE_1_401617_403074 or NODE_1_1437658_1436600 or NODE_1_965772_964195 or NODE_1_1412415_1413362 or NODE_1_1552830_1551859 or NODE_1_188132_189649 or NODE_1_1097575_1098285 or NODE_1_56417_57175 or NODE_1_132269_133687 or NODE_1_1553816_1552884 or NODE_1_959231_960085 or NODE_1_384247_384981 or NODE_1_1411429_1412376 or NODE_1_922588_923334 or NODE_1_896022_896915 or NODE_1_609473_608856 or NODE_1_685680_684889 or NODE_1_217292_218218 or NODE_1_684686_683880 or NODE_11_2336_1398 or NODE_11_3346_2564 or NODE_11_282199_283701 or NODE_11_42724_44256 or NODE_12_101862_103658 or NODE_12_59063_57339 or NODE_12_200371_201927 or NODE_12_71792_71076 or NODE_12_139002_138313 or NODE_18_72468_73745 or NODE_2_454721_457966 or NODE_2_631899_630439 or NODE_2_722368_721589 or NODE_2_60730_61677 or NODE_2_102930_102388 or NODE_2_61700_62638 or NODE_2_79795_80994 or NODE_3_204009_205739 or NODE_3_370069_368582 or NODE_3_401323_402789 or NODE_3_91134_90415 or NODE_3_444407_443655 or NODE_3_205918_207444 or NODE_5_5160_3703 or NODE_5_114733_113192 or NODE_7_91311_89866 or NODE_7_34327_35082 or NODE_7_219126_220625 or NODE_7_138362_136296 or NODE_7_98283_96751 or NODE_8_189208_189966 or NODE_8_52981_51482 or NODE_8_194899_195891 or NODE_8_87311_88249 or NODE_8_86301_87083 or NODE_8_289653_287812) and NODE_11_268201_266669 and NODE_11_265653_264340 and NODE_11_266609_265749 and NODE_11_148211_147546 and NODE_11_264316_263900 and (NODE_11_255794_255003 or NODE_12_14727_15782) and (NODE_11_194233_193175 or NODE_17_18081_16990 or NODE_18_52054_51041 or NODE_22_66199_67332 or NODE_7_286367_285459) and NODE_12_167850_166132 and NODE_12_169635_167857 and NODE_12_13262_14032 and NODE_7_58328_55533) or NODE_1_306774_307949 or NODE_1_599501_598758 | -
rxn00107_c0: ATP:2'-deoxy-5-hydroxymethylcytidine-5'-diphosphate phosphotransferase | ATP + 2'-Deoxy-5-hydroxymethylcytidine-5'-diphosphate ⇌ ADP + 2'-Deoxy-5-hydroxymethylcytidine-5'-triphosphate | cytosol | 2.7.4.6 | NODE_17_90455_90033 | -
rxn00116_c0: UDP phosphohydrolase | H2O + UDP → Phosphate + 2 H+ + UMP | cytosol | 3.6.1.5 | NODE_1_599501_598758 | -
rxn00117_c0: ATP:UDP phosphotransferase | ATP + UDP ⇌ ADP + UTP | cytosol | 2.7.4.6 | NODE_17_90455_90033 | -
rxn00120_c0: UTP phosphohydrolase | H2O + UTP → Phosphate + H+ + UDP | cytosol | 3.6.1.5 | NODE_1_599501_598758 | -
rxn00236_c0: GDP phosphohydrolase | H2O + GDP → Phosphate + 2 H+ + GMP | cytosol | 3.6.1.5 | NODE_1_599501_598758 | -
rxn00237_c0: ATP:GDP phosphotransferase | ATP + GDP ⇌ ADP + GTP | cytosol | 2.7.4.6 | NODE_17_90455_90033 | -
rxn00241_c0: GTP phosphohydrolase (vesicle-releasing) | H2O + GTP → Phosphate + H+ + GDP | cytosol | 3.6.1.5 | NODE_1_599501_598758 | -
rxn00436_c0: Thiamin diphosphate phosphohydrolase | H2O + TPP → Phosphate + 2 H+ + Thiamine phosphate | cytosol | 3.6.1.15 | - | -
rxn01517_c0: ATP:dUMP phosphotransferase | H+ + ATP + dUMP ⇌ ADP + dUDP | cytosol | 2.7.4.12, 2.7.4.13, 2.7.4.9 | NODE_22_96236_95607 | -
rxn01678_c0: ATP:dUDP phosphotransferase | ATP + dUDP ⇌ ADP + dUTP | cytosol | 2.7.4.6 | NODE_17_90455_90033 | -
rxn01677_c0: dUTP nucleotidohydrolase | H2O + dUTP → Phosphate + H+ + dUDP | cytosol | 3.6.1.15 | - | -
rxn01520_c0: 5,10-Methylenetetrahydrofolate:dUMP C-methyltransferase | 5-10-Methylenetetrahydrofolate + dUMP → Dihydrofolate + dTMP | cytosol | 2.1.1.45 | NODE_2_238032_237241 | -
rxn01513_c0: ATP:dTMP phosphotransferase | H+ + ATP + dTMP ⇌ ADP + dTDP | cytosol | 2.7.4.13, 2.7.4.12 | NODE_11_121748_122368 or NODE_22_96236_95607 | -
rxn01511_c0: dTDP phosphohydrolase | H2O + dTDP → Phosphate + 2 H+ + dTMP | cytosol | 3.6.1.5 | NODE_1_599501_598758 | -
rxn11007_c0: TMDSf | 5-10-Methylenetetrahydrofolate + dUMP + FMNH2 ⇌ H+ + FMN + Tetrahydrofolate + dTMP | cytosol | 2.1.1.45 | NODE_2_238032_237241 | -
rxn01512_c0: ATP:dTDP phosphotransferase | ATP + dTDP ⇌ ADP + TTP | cytosol | 2.7.4.6 | NODE_17_90455_90033 | -
rxn09012_c0: nucleoside-triphosphatase (XTP) | H2O + XTP → Phosphate + H+ + XDP | cytosol | 3.6.1.15 | - | -
rxn00238_c0: ATP:nucleoside-diphosphate phosphotransferase | ATP + NDP ⇌ ADP + NTP | cytosol | 2.7.4.6 | NODE_17_90455_90033 | -
rxn01666_c0: NTP phosphohydrolase | H2O + NTP → Phosphate + H+ + NDP | cytosol | 3.6.1.15 | - | -
rxn00366_c0: CDP phosphohydrolase | H2O + CDP → Phosphate + 2 H+ + CMP | cytosol | 3.6.1.5 | NODE_1_599501_598758 | -
rxn00408_c0: CTP phosphohydrolase | H2O + CTP → Phosphate + H+ + CDP | cytosol | 3.6.1.5 | NODE_1_599501_598758 | -
rxn00409_c0: ATP:CDP phosphotransferase | ATP + CDP ⇌ ADP + CTP | cytosol | 2.7.4.6 | NODE_17_90455_90033 | -
rxn06076_c0: 2'-Deoxycytidine diphosphate:oxidized-thioredoxin 2'-oxidoreductase | CDP + trdrd → H2O + dCDP + trdox | cytosol | 1.17.4.1 | (NODE_1_116859_114577 or NODE_2_76332_78473) and (NODE_1_114473_113346 or NODE_2_78496_79446) | -
rxn01673_c0: ATP:dCDP phosphotransferase | ATP + dCDP ⇌ ADP + dCTP | cytosol | 2.7.4.6 | NODE_17_90455_90033 | -
rxn10584_c0: nucleoside triphosphate phosphohydrolase | H2O + dCTP → Phosphate + H+ + dCDP | cytosol | 3.6.1.15 | - | -
rxn06641_c0: 2'-Deoxyribonucleoside diphosphate:oxidized-thioredoxin 2'-oxidoreductase | H2O + trdox + 2'-Deoxyribonucleoside diphosphate ⇌ trdrd + Ribonucleoside diphosphate | cytosol | 1.17.4.1 | (NODE_1_116859_114577 or NODE_2_76332_78473) and (NODE_1_114473_113346 or NODE_2_78496_79446) | -
rxn05231_c0: 2'-Deoxyadenosine 5'-diphosphate:oxidized-thioredoxin 2'-oxidoreductase | ADP + trdrd → H2O + dADP + trdox | cytosol | 1.17.4.1 | (NODE_1_116859_114577 or NODE_2_76332_78473) and (NODE_1_114473_113346 or NODE_2_78496_79446) | -
rxn00839_c0: ATP:dADP phosphotransferase | ATP + dADP ⇌ ADP + dATP | cytosol | 2.7.4.6 | NODE_17_90455_90033 | -
rxn10583_c0: nucleoside triphosphate phosphohydrolase | H2O + dATP → Phosphate + H+ + dADP | cytosol | 3.6.1.15 | - | -
rxn05233_c0: 2'-Deoxyguanosine 5'-diphosphate:oxidized-thioredoxin 2'-oxidoreductase | GDP + trdrd → H2O + dGDP + trdox | cytosol | 1.17.4.1 | (NODE_1_116859_114577 or NODE_2_76332_78473) and (NODE_1_114473_113346 or NODE_2_78496_79446) | -
rxn01353_c0: ATP:dGDP phosphotransferase | ATP + dGDP ⇌ ADP + dGTP | cytosol | 2.7.4.6 | NODE_17_90455_90033 | -
rxn09516_c0: nucleoside triphosphate phosphohydrolase | H2O + dGTP → Phosphate + H+ + dGDP | cytosol | 3.6.1.15 | - | -
rxn06075_c0: 2'-Deoxyuridine 5'-diphosphate:oxidized-thioredoxin 2'-oxidoreductase | UDP + trdrd → H2O + dUDP + trdox | cytosol | 1.17.4.1 | (NODE_1_116859_114577 or NODE_2_76332_78473) and (NODE_1_114473_113346 or NODE_2_78496_79446) | -
rxn00513_c0: ITP phosphohydrolase | H2O + ITP → Phosphate + H+ + IDP | cytosol | 3.6.1.5 | NODE_1_599501_598758 | -
rxn00515_c0: ATP:IDP phosphotransferase | ATP + IDP ⇌ ADP + ITP | cytosol | 2.7.4.6 | NODE_17_90455_90033 | -
rxn00706_c0: IDP phosphohydrolase | H2O + IDP → Phosphate + 2 H+ + IMP | cytosol | 3.6.1.5 | NODE_1_599501_598758 | -
rxn02517_c0: ATP:dIDP phosphotransferase | ATP + dIDP ⇌ ADP + dITP | cytosol | 2.7.4.6 | NODE_17_90455_90033 | -
rxn09011_c0: nucleoside-triphosphatase (dITP) | H2O + dITP → Phosphate + H+ + dIDP | cytosol | 3.6.1.15 | - | -